Pentose and glucuronate interconversions in Lacticaseibacillus rhamnosus
Subsystem of Lactobacillus rhamnosus strain Lrh13 (Tjmoutinho/Lactobacillus), a genome-scale metabolic model of Lacticaseibacillus rhamnosus. It holds 16 reactions and 18 genes.
The model file names no subsystems; reactions are grouped by the subsystem or pathway that their identifiers have in BiGG, VMH, KEGG or MetaCyc, so a group may be only a fragment of its pathway.

- L-ribulose-5-phosphate <-> D-Xylulose5-phosphate in the cytosol. L-ribulose-5-phosphate 4-epimerase (EC 5.1.3.4), encoded by 47715_._168_._peg_._1170.
- ATP + D-Lyxulose <-> ADP + H+ + D-Xylulose5-phosphate in the cytosol. ATP:D-xylulose 5-phosphotransferase (EC 2.7.1.17), encoded by 47715_._168_._peg_._1788 or 47715_._168_._peg_._2768.
- ATP + D-Ribulose <-> ADP + H+ + D-Ribulose5-phosphate in the cytosol. ATP:D-ribulose 5-phosphotransferase (EC 2.7.1.16, 2.7.1.47), encoded by 47715_._168_._peg_._1846.
- Xylose <-> D-Lyxulose in the cytosol. D-xylose aldose-ketose-isomerase (EC 5.3.1.5), encoded by 47715_._168_._peg_._474.
- UTP + Glucose-1-phosphate <-> PPi + UDP-glucose in the cytosol. UTP:alpha-D-glucose-1-phosphate uridylyltransferase (EC 2.7.7.9), encoded by 47715_._168_._peg_._2348.
- ATP + 3-Dehydro-L-gulonate <-> ADP + H+ + 3-keto-L-gulonate-6-phosphate in the cytosol. ATP:3-dehydro-L-gulonate 6-phosphotransferase (EC 2.7.1.53), encoded by 47715_._168_._peg_._1881.
- D-Galacturonate <-> D-Tagaturonate in the cytosol. D-Galacturonate aldose-ketose-isomerase (EC 5.3.1.12), encoded by 47715_._168_._peg_._1732 or 47715_._168_._peg_._1733.
- ATP + L-Lyxulose <-> ADP + H+ + L-Xylulose 1-phosphate in the cytosol. ATP:L-xylulose 1-phosphotransferase (EC 2.7.1.5), encoded by (47715_._168_._peg_._1206 or 47715_._168_._peg_._1211) or 47715_._168_._peg_._1881.
- L-Xylulose 1-phosphate <-> Glycerone-phosphate + Glycolaldehyde in the cytosol. L-xylulose 1-phosphate glycolaldehyde-lyase (glycerone-phosphate-forming) (EC 4.1.2.19), encoded by 47715_._168_._peg_._2121.
- L-ribulose-5-phosphate <-> L-Xylulose 5-phosphate in the cytosol. L-ribulose-5-phosphate 3-epimerase (EC 5.-.-.-, 5.1.3.1, 5.1.3.22), encoded by 47715_._168_._peg_._2800 or 47715_._168_._peg_._430.
- ATP + L-Lyxulose <-> ADP + H+ + L-Xylulose 5-phosphate in the cytosol. ATP:L-xylulose 5-phosphotransferase (EC 2.7.1.53), encoded by 47715_._168_._peg_._1881.
- NAD + D-Mannonate <-> NADH + H+ + D-Fructuronate in the cytosol. D-Mannonate:NAD+ 5-oxidoreductase (EC 1.1.1.57), encoded by 47715_._168_._peg_._1735.
- Glucuronate <-> D-Fructuronate in the cytosol. D-glucuronate aldose-ketose-isomerase (EC 5.3.1.12), encoded by 47715_._168_._peg_._1732 or 47715_._168_._peg_._1733.
- NADP + L-Lyxitol <-> NADPH + H+ + L-Arabinose in the cytosol. L-Arabitol:NADP+ 1-oxidoreductase (EC 1.1.1.21), encoded by 47715_._168_._peg_._1571.
- L-Arabinose <-> L-Ribulose in the cytosol. L-Arabinose aldose-ketose-isomerase (EC 5.3.1.4), encoded by 47715_._168_._peg_._2618.
- D-Mannonate -> H2O + 2-keto-3-deoxygluconate in the cytosol. D-mannonate hydro-lyase (EC 4.2.1.8), encoded by 47715_._168_._peg_._1734.